One subsystem of kegg_model (ArnaudBelcour/kegg2bipartitegraph), a genome-scale metabolic model of an organism or community that the file does not name: 5 reactions and 8 genes.

reaction | equation | compartment | EC | gene rule | PMID
4-isopropylbenzoate:oxygen 2,3-oxidoreductase | p-Cumate + Oxygen + NADH + H+ => cis-2,3-Dihydroxy-2,3-dihydro-p-cumate + NAD+ | cytosol | - | K10619 or K16303 or K16304 or K18227 | -
cis-2,3-dihydroxy-2,3-dihydro-p-cumate:NAD+ oxidoreductase | cis-2,3-Dihydroxy-2,3-dihydro-p-cumate + NAD+ => 2,3-Dihydroxy-p-cumate + NADH + H+ | cytosol | - | K10620 | -
rxn03562 | 2,3-Dihydroxy-p-cumate + Oxygen => 2-Hydroxy-3-carboxy-6-oxo-7-methylocta-2,4-dienoate | cytosol | - | K10621 | -
2-hydroxy-3-carboxy-6-oxo-7-methylocta-2,4-dienoate carboxy-lyase | 2-Hydroxy-3-carboxy-6-oxo-7-methylocta-2,4-dienoate => 2-Hydroxy-6-oxo-7-methylocta-2,4-dienoate + CO2 | cytosol | - | K10622 | -
2-hydroxy-6-oxo-7-methylocta-2,4-dienoate acylhydrolase | 2-Hydroxy-6-oxo-7-methylocta-2,4-dienoate + H2O => 2-Methylpropanoate + 2-Hydroxy-2,4-pentadienoate | cytosol | - | K10623 | -

Subsystem: Cumate degradation, p-cumate => 2-oxopent-4-enoate + 2-methylpropanoate